946 (emmaatlls/git_repository_emma): Tyrosine, Tryptophan, and Phenylalanine Metabolism
Organism: an organism or community that the file does not name
22 reactions and 36 genes.
The model file names no subsystems; reactions are grouped by the subsystem or pathway that their identifiers have in BiGG, VMH, KEGG or MetaCyc, so a group may be only a fragment of its pathway.

- H2O + Indole 3 acetaldehyde + NADP+ -> 2 H+ + Indole 3 acetate + NADPH in the cytosol. Aldehyde dehydrogenase  indole 3 acetaldehyde  NADP (EC 1.2.1.5), encoded by DJGOON_00453 or DJGOON_00728 or DJGOON_04866.
- H2O + 2 Phenylacetamide -> Ammonium + Phenylacetic acid in the cytosol. Amidase (EC 3.5.1.11, 3.5.1.4), encoded by DJGOON_00141 or DJGOON_01923 or DJGOON_02073.
- D-Erythrose 4-phosphate + H2O + Phosphoenolpyruvate -> 2-Dehydro-3-deoxy-D-arabino-heptonate 7-phosphate + Phosphate in the cytosol. 3-deoxy-D-arabino-heptulosonate 7-phosphate synthetase (EC 2.5.1.54), encoded by DJGOON_02642 or DJGOON_02701.
- 2-Dehydro-3-deoxy-D-arabino-heptonate 7-phosphate -> 3-Dehydroquinate + Phosphate in the cytosol. 3-dehydroquinate synthase (EC 4.2.3.4), encoded by DJGOON_01879 or DJGOON_02847.
- 3-Dehydroquinate -> 3-Dehydroshikimate + H2O in the cytosol. 3-dehydroquinate dehydratase, irreversible (EC 4.2.1.10), encoded by DJGOON_00484 or DJGOON_03620.
- 3-Dehydroshikimate + H+ + NADPH <-> NADP+ + Shikimate in the cytosol. Shikimate dehydrogenase (EC 1.1.1.25, 1.1.1.282), encoded by DJGOON_00463 or DJGOON_02633.
- ATP + Shikimate -> ADP + H+ + Shikimate 5-phosphate in the cytosol. Shikimate kinase (EC 2.7.1.71), encoded by DJGOON_01879 or DJGOON_02846.
- Phosphoenolpyruvate + Shikimate 5-phosphate <-> 5-O-(1-Carboxyvinyl)-3-phosphoshikimate + Phosphate in the cytosol. 3-phosphoshikimate 1-carboxyvinyltransferase (EC 2.5.1.19), encoded by DJGOON_02621 or DJGOON_03319 or DJGOON_03320.
- 5-O-(1-Carboxyvinyl)-3-phosphoshikimate -> Chorismate + Phosphate in the cytosol. Chorismate synthase (EC 4.2.3.5), encoded by DJGOON_05147.
- Chorismate + L-Glutamine -> Anthranilate + L-Glutamate + H+ + Pyruvate in the cytosol. Anthranilate synthase (EC 4.1.3.27), encoded by DJGOON_02383 or (DJGOON_02381 and DJGOON_02383).
- Anthranilate + 5-Phospho-alpha-D-ribose 1-diphosphate -> Diphosphate + N-(5-Phospho-D-ribosyl)anthranilate in the cytosol. Anthranilate phosphoribosyltransferase (EC 2.4.2.18), encoded by DJGOON_02386 or DJGOON_05327.
- N-(5-Phospho-D-ribosyl)anthranilate -> 1-(2-Carboxyphenylamino)-1-deoxy-D-ribulose 5-phosphate in the cytosol. Phosphoribosylanthranilate isomerase (irreversible) (EC 5.3.1.24), encoded by DJGOON_03118.
- 1-(2-Carboxyphenylamino)-1-deoxy-D-ribulose 5-phosphate + H+ -> C'-(3-Indolyl)-glycerol 3-phosphate + CO2 + H2O in the cytosol. Indole-3-glycerol-phosphate synthase (EC 4.1.1.48), encoded by DJGOON_02387.
- C'-(3-Indolyl)-glycerol 3-phosphate + L-Serine -> Glyceraldehyde 3-phosphate + H2O + L-Tryptophan in the cytosol. Tryptophan synthase (indoleglycerol phosphate) (EC 4.2.1.20), encoded by DJGOON_03116 or DJGOON_03117.
- C'-(3-Indolyl)-glycerol 3-phosphate -> Glyceraldehyde 3-phosphate + Indole in the cytosol. Tryptophan synthase (indoleglycerol phosphate) (EC 4.1.2.8, 4.2.1.20), encoded by DJGOON_03116 or DJGOON_03117.
- Indole + L-Serine -> H2O + L-Tryptophan in the cytosol. Tryptophan synthase (indole) (EC 4.2.1.122, 4.2.1.20), encoded by DJGOON_03117.
- 2-Oxoglutarate + L-Phenylalanine <-> L-Glutamate + Phenylpyruvate in the cytosol. Phenylalanine transaminase (EC 2.6.1.1, 2.6.1.5, 2.6.1.57, 2.6.1.9), encoded by DJGOON_00560 or DJGOON_02868 or DJGOON_03181 or DJGOON_03965 or DJGOON_04429 or DJGOON_04814 or DJGOON_05312.
- 2-Oxoglutarate + L-Tyrosine <-> 3-(4-Hydroxyphenyl)pyruvate + L-Glutamate in the cytosol. Tyrosine transaminase (EC 2.6.1.1, 2.6.1.5, 2.6.1.57, 2.6.1.9), encoded by DJGOON_00560 or DJGOON_02868 or DJGOON_03181 or DJGOON_03965 or DJGOON_04429 or DJGOON_04814 or DJGOON_05312.
- 3-(4-Hydroxyphenyl)pyruvate + L-Glutamate -> 2-Oxoglutarate + L-Tyrosine in the cytosol. Tyrosine transaminase  irreversible (EC 2.6.1.1, 2.6.1.5, 2.6.1.57, 2.6.1.9), encoded by DJGOON_00560 or DJGOON_03181.
- Chorismate -> Prephenate in the cytosol. Chorismate mutase (EC 5.4.99.5), encoded by DJGOON_00612 or DJGOON_03321.
- NAD+ + Prephenate -> 3-(4-Hydroxyphenyl)pyruvate + CO2 + NADH in the cytosol. Prephenate dehydrogenase (EC 1.3.1.12), encoded by DJGOON_03320.
- H+ + Prephenate -> CO2 + H2O + Phenylpyruvate in the cytosol. Prephenate dehydratase (EC 4.2.1.51, 4.2.1.91), encoded by DJGOON_03321.